pentose phosphate pathway (oxidative branch) I in an organism or community that the file does not name
Subsystem of ecoli_k12 (kshitijtandon/fisabio-gapseq-workshop), a genome-scale metabolic model of an organism or community that the file does not name. It holds 6 reactions and 3 genes.

- NADP + D-glucose-6-phosphate ⇌ H+ + NADPH + 6-phospho-D-glucono-1-5-lactone in the cytosol. D-glucose-6-phosphate:NADP+ 1-oxidoreductase (EC 1.1.1.49), encoded by NP_416366.1.
- H2O + 6-phospho-D-glucono-1-5-lactone → H+ + 6-Phospho-D-gluconate in the cytosol. 6-Phospho-D-glucono-1,5-lactone lactonohydrolase (EC 3.1.1.31), encoded by NP_415288.1.
- NADP + 6-Phospho-D-gluconate → CO2 + NADPH + D-Ribulose5-phosphate in the cytosol. 6-Phospho-D-gluconate:NADP+ 2-oxidoreductase (decarboxylating) (EC 1.1.1.44), encoded by NP_416533.1.
- NAD + 6-Phospho-D-gluconate → CO2 + NADH + D-Ribulose5-phosphate in the cytosol. rxn11040 (EC 1.1.1.44), encoded by NP_416533.1.
- NADP + beta-D-Glucose 6-phosphate ⇌ H+ + NADPH + 6-phospho-D-glucono-1-5-lactone in the cytosol. beta-D-Glucose-6-phosphate:NADP+ 1-oxoreductase (EC 1.1.1.49), encoded by NP_416366.1.
- NADP + 6-O-phosphonato-alpha-D-glucopyranose ⇌ H+ + NADPH + 6-phospho-D-glucono-1-5-lactone in the cytosol. D-glucose-6-phosphate:NADP+ 1-oxidoreductase (EC 1.1.1.49), encoded by NP_416366.1.